Pathway: Metabolic pathways - Streptomyces lincolnensis (part 3 of 10)
KEGG pathway sls01100
Organism: Streptomyces lincolnensis (Prokaryotes > Bacteria > Actinomycetota > Streptomyces)
Derived from the reference map by orthology, which does not show that the pathway is active here.

## Biotin biosynthesis, pimeloyl-ACP/CoA => biotin (module M00123, complete in this genome)
Step 2: New starting compound: Pimeloyl-CoA <=> 8-Amino-7-oxononanoate. Pimeloyl-CoA + L-Alanine <=> 8-Amino-7-oxononanoate + CoA + CO2 (R03210, EC 2.3.1.47). Catalysed by 8-amino-7-oxononanoate synthase: SLINC_1431.
Step 3: 8-Amino-7-oxononanoate <=> 7,8-Diaminononanoate. S-Adenosyl-L-methionine + 8-Amino-7-oxononanoate <=> S-Adenosyl-4-methylthio-2-oxobutanoate + 7,8-Diaminononanoate (R03231, EC 2.6.1.62). Catalysed by adenosylmethionine---8-amino-7-oxononanoate aminotransferase: SLINC_1433.
Step 4: 7,8-Diaminononanoate <=> Dethiobiotin. ATP + 7,8-Diaminononanoate + CO2 <=> ADP + Orthophosphate + Dethiobiotin (R03182, EC 6.3.3.3). Catalysed by dethiobiotin synthetase: SLINC_1434.
Step 5: Dethiobiotin <=> Biotin. Dethiobiotin + Sulfur donor + 2 S-Adenosyl-L-methionine + 2 e- + 2 H+ <=> Biotin + 2 L-Methionine + 2 5'-Deoxyadenosine (R01078, EC 2.8.1.6). Catalysed by biotin synthase: SLINC_1432.

## Assimilatory sulfate reduction, sulfate => H2S (module M00176, complete in this genome)
Step 1: Sulfate <=> Adenylyl sulfate. ATP + Sulfate <=> Diphosphate + Adenylyl sulfate (R00529, EC 2.7.7.4). Catalysed by sulfate adenylyltransferase subunit 1: SLINC_6591, SLINC_6836; sulfate adenylyltransferase subunit 2: SLINC_6592, SLINC_6837.
Step 2: Adenylyl sulfate <=> 3'-Phosphoadenylyl sulfate. ATP + Adenylyl sulfate <=> ADP + 3'-Phosphoadenylyl sulfate (R00509, EC 2.7.1.25). Catalysed by adenylylsulfate kinase: SLINC_6593, SLINC_6838.
Step 3: 3'-Phosphoadenylyl sulfate <=> Sulfite. Thioredoxin + 3'-Phosphoadenylyl sulfate <=> Thioredoxin disulfide + Sulfite + Adenosine 3',5'-bisphosphate (R02021, EC 1.8.4.8). Catalysed by phosphoadenosine phosphosulfate reductase: SLINC_6594.
Step 4: Sulfite <=> Hydrogen sulfide. Hydrogen sulfide + 3 NADP+ + 3 H2O <=> Sulfite + 3 NADPH + 3 H+ (R00858, EC 1.8.1.2). Catalysed by sulfite reductase (NADPH) flavoprotein alpha-component: SLINC_6323. Alternatively: Hydrogen sulfide + 6 Oxidized ferredoxin + 3 H2O <=> Sulfite + 6 Reduced ferredoxin + 6 H+ (R00859, EC 1.8.7.1). Catalysed by sulfite reductase (ferredoxin): SLINC_6596.

## Deferoxamine biosynthesis, lysine => deferoxamine E/B (module M01053, complete in this genome)
Step 1: L-Lysine <=> Cadaverine. L-Lysine <=> Cadaverine + CO2 (R00462, EC 4.1.1.18). Catalysed by lysine decarboxylase: SLINC_3205.
Step 2: Cadaverine <=> N-Hydroxycadaverine. Cadaverine + FADH2 + Oxygen <=> N-Hydroxycadaverine + FAD + H2O (R13598, EC 1.14.13.-). Catalysed by putrescine/cadaverine/1,3-diaminopropane N-hydroxylase: SLINC_2333, SLINC_3206.
Step 3: N-Hydroxycadaverine <=> N1-Hydroxy-N1-succinylcadaverine. N-Hydroxycadaverine + Succinyl-CoA <=> N1-Hydroxy-N1-succinylcadaverine + CoA (R13599, EC 2.3.1.-). Catalysed by hydroxycadaverine acyltransferase: SLINC_3207.
Step 4: N1-Hydroxy-N1-succinylcadaverine <=> Desferrioxamine G1. 3 N1-Hydroxy-N1-succinylcadaverine + ATP <=> Desferrioxamine G1 + Diphosphate + AMP + H2O (R13601, EC 6.3.2.-). Catalysed by desferrioxamine E synthetase: SLINC_3208.
Step 5: Desferrioxamine G1 <=> Desferrioxamine E. Desferrioxamine G1 + ATP <=> Desferrioxamine E + Diphosphate + AMP (R13602, EC 2.3.1.-). Catalysed by desferrioxamine E synthetase: SLINC_3208.
Step 6: From the product of step 2: N-Hydroxycadaverine <=> N-Hydroxy-N-acetylcadaverine. N-Hydroxycadaverine + Acetyl-CoA <=> N-Hydroxy-N-acetylcadaverine + CoA (R13600). Catalysed by hydroxycadaverine acyltransferase: SLINC_3207.
Step 7: N-Hydroxy-N-acetylcadaverine + N1-Hydroxy-N1-succinylcadaverine <=> Deferoxamine. Reaction R13603. No gene is listed for this step.

## Adenine ribonucleotide biosynthesis, IMP => ADP,ATP (module M00049, complete in this genome)
Step 1: IMP <=> N6-(1,2-Dicarboxyethyl)-AMP. GTP + IMP + L-Aspartate <=> GDP + Orthophosphate + N6-(1,2-Dicarboxyethyl)-AMP (R01135, EC 6.3.4.4). Catalysed by adenylosuccinate synthase: SLINC_4620.
Step 2: N6-(1,2-Dicarboxyethyl)-AMP <=> AMP. N6-(1,2-Dicarboxyethyl)-AMP <=> Fumarate + AMP (R01083, EC 4.3.2.2). Catalysed by adenylosuccinate lyase: SLINC_1449.
Step 3: AMP <=> ADP. ATP + AMP <=> 2 ADP (R00127, EC 2.7.4.3). Catalysed by adenylate kinase: SLINC_5062.
Step 4: ADP <=> ATP. ATP + NDP <=> ADP + Nucleoside triphosphate (R00331, EC 2.7.4.6). Catalysed by nucleoside-diphosphate kinase: SLINC_3018.

## UDP-Glc biosynthesis, Glc => UDP-Glc (module M00549, complete in this genome)
Step 1: alpha-D-Glucose <=> alpha-D-Glucose 6-phosphate. Reaction R01786 (SLINC_1150, SLINC_2457, SLINC_3867, SLINC_6516, SLINC_6794), as in step 1 of module M00001. Alternatively: Reaction R02189 (SLINC_5441), as in step 1 of module M00001.
Step 2: alpha-D-Glucose 6-phosphate <=> D-Glucose 1-phosphate. D-Glucose 1-phosphate <=> alpha-D-Glucose 6-phosphate (R00959, EC 5.4.2.2). Catalysed by phosphoglucomutase: SLINC_8064.
Step 3: D-Glucose 1-phosphate <=> UDP-glucose. UTP + D-Glucose 1-phosphate <=> Diphosphate + UDP-glucose (R00289, EC 2.7.7.9). Catalysed by UTP--glucose-1-phosphate uridylyltransferase: SLINC_1504, SLINC_3614, SLINC_7534.

## Glycine cleavage system (module M00621, complete in this genome)
Step 1: Glycine + Lipoylprotein <=> [Protein]-S8-aminomethyldihydrolipoyllysine + CO2 (R03425, EC 1.4.4.2). Catalysed by glycine cleavage system P protein (glycine dehydrogenase): SLINC_1559.
Step 2: [Protein]-S8-aminomethyldihydrolipoyllysine + Tetrahydrofolate <=> Dihydrolipoylprotein + 5,10-Methylenetetrahydrofolate + Ammonia (R04125, EC 2.1.2.10). Catalysed by glycine cleavage system T protein (aminomethyltransferase): SLINC_5903.
Step 3: Dihydrolipoylprotein <=> Lipoylprotein. Dihydrolipoylprotein + NAD+ <=> Lipoylprotein + NADH + H+ (R03815, EC 1.8.1.4). Catalysed by dihydrolipoyl dehydrogenase: SLINC_0022, SLINC_0678, SLINC_2514.
Step 4: From the substrate of step 2: Glycine + Tetrahydrofolate <=> Ammonia + 5,10-Methylenetetrahydrofolate. Glycine + Tetrahydrofolate + NAD+ <=> 5,10-Methylenetetrahydrofolate + Ammonia + CO2 + NADH + H+ (R01221, EC 1.4.1.27). Catalysed by glycine cleavage system P protein (glycine dehydrogenase): SLINC_1559; dihydrolipoyl dehydrogenase: SLINC_0022, SLINC_0678, SLINC_2514; glycine cleavage system T protein (aminomethyltransferase): SLINC_5903; glycine cleavage system H protein: SLINC_5902.

## Galactose degradation, Leloir pathway, galactose => alpha-D-glucose-1P (module M00632, complete in this genome)
Step 1: D-Galactose <=> alpha-D-Galactose (R10619, EC 5.1.3.3). Catalysed by aldose 1-epimerase: SLINC_2737, SLINC_2756, SLINC_4595.
Step 2: alpha-D-Galactose <=> alpha-D-Galactose 1-phosphate. ATP + alpha-D-Galactose <=> ADP + alpha-D-Galactose 1-phosphate (R01092, EC 2.7.1.6). Catalysed by galactokinase: SLINC_3563.
Step 3: alpha-D-Galactose 1-phosphate + UDP-glucose <=> UDP-alpha-D-galactose + D-Glucose 1-phosphate. UDP-glucose + alpha-D-Galactose 1-phosphate <=> D-Glucose 1-phosphate + UDP-alpha-D-galactose (R00955, EC 2.7.7.12). Catalysed by UDPglucose--hexose-1-phosphate uridylyltransferase: SLINC_3565.
Step 4: UDP-alpha-D-galactose <=> UDP-glucose. UDP-glucose <=> UDP-alpha-D-galactose (R00291, EC 5.1.3.2). Catalysed by UDP-glucose 4-epimerase: SLINC_0245, SLINC_0553, SLINC_3397, SLINC_3564, SLINC_4827, SLINC_7188, SLINC_8137.

## Leucine biosynthesis, 2-oxoisovalerate => 2-oxoisocaproate (module M00432, complete in this genome)
Step 1: 3-Methyl-2-oxobutanoic acid + Acetyl-CoA <=> alpha-Isopropylmalate. alpha-Isopropylmalate + CoA <=> Acetyl-CoA + 3-Methyl-2-oxobutanoic acid + H2O (R01213, EC 2.3.3.13). Catalysed by 2-isopropylmalate synthase: SLINC_2919, SLINC_5966.
Step 2: alpha-Isopropylmalate => (2R,3S)-3-Isopropylmalate. alpha-Isopropylmalate <=> 2-Isopropylmaleate + H2O (R03968, EC 4.2.1.33). Catalysed by 3-isopropylmalate/(R)-2-methylmalate dehydratase large subunit: SLINC_5992; 3-isopropylmalate/(R)-2-methylmalate dehydratase small subunit: SLINC_5994. Then: (2R,3S)-3-Isopropylmalate <=> 2-Isopropylmaleate + H2O (R04001, EC 4.2.1.33). Catalysed by 3-isopropylmalate/(R)-2-methylmalate dehydratase large subunit: SLINC_5992; 3-isopropylmalate/(R)-2-methylmalate dehydratase small subunit: SLINC_5994.
Step 3: (2R,3S)-3-Isopropylmalate <=> 4-Methyl-2-oxopentanoate. (2R,3S)-3-Isopropylmalate + NAD+ <=> (2S)-2-Isopropyl-3-oxosuccinate + NADH + H+ (R04426, EC 1.1.1.85). Catalysed by 3-isopropylmalate dehydrogenase: SLINC_5961. Then: 4-Methyl-2-oxopentanoate + CO2 <=> (2S)-2-Isopropyl-3-oxosuccinate (R01652). Non-enzymatic.

## dTDP-L-Rha biosynthesis, Glc-1P => dTDP-L-Rha (module M00793, complete in this genome)
Step 1: D-Glucose 1-phosphate <=> dTDP-glucose. dTTP + D-Glucose 1-phosphate <=> Diphosphate + dTDP-glucose (R02328, EC 2.7.7.24). Catalysed by glucose-1-phosphate thymidylyltransferase: SLINC_2999, SLINC_7748.
Step 2: dTDP-glucose <=> dTDP-4-oxo-6-deoxy-D-glucose. dTDP-glucose <=> dTDP-4-oxo-6-deoxy-D-glucose + H2O (R06513, EC 4.2.1.46). Catalysed by dTDP-glucose 4,6-dehydratase: SLINC_0555, SLINC_2998, SLINC_7749.
Step 3: dTDP-4-oxo-6-deoxy-D-glucose <=> dTDP-4-dehydro-beta-L-rhamnose (R06514, EC 5.1.3.13). Catalysed by dTDP-4-dehydrorhamnose 3,5-epimerase: SLINC_2995, SLINC_8158.
Step 4: dTDP-4-dehydro-beta-L-rhamnose <=> dTDP-L-rhamnose. dTDP-L-rhamnose + NADP+ <=> dTDP-4-dehydro-beta-L-rhamnose + NADPH + H+ (R02777, EC 1.1.1.133). Catalysed by dTDP-4-dehydrorhamnose reductase: SLINC_2997.

## Lipoic acid biosynthesis, plants and bacteria, octanoyl-ACP => dihydrolipoyl-E2/H (module M00881, complete in this genome)
Step 1: Octanoyl-[acp] <=> [Lipoyl-carrier protein E2]-N6-octanoyl-L-lysine. Octanoyl-[acp] + Lipoyl-carrier protein E2 <=> [Lipoyl-carrier protein E2]-N6-octanoyl-L-lysine + Acyl-carrier protein (R12427, EC 2.3.1.181). Catalysed by lipoyl(octanoyl) transferase: SLINC_2528.
Step 2: [Lipoyl-carrier protein E2]-N6-octanoyl-L-lysine <=> Enzyme N6-(dihydrolipoyl)lysine. [Lipoyl-carrier protein E2]-N6-octanoyl-L-lysine + [Fe-S] cluster scaffold protein carrying a [4Fe-4S]2+ cluster + 2 S-Adenosyl-L-methionine + 2 Reduced [2Fe-2S] ferredoxin + 8 H+ <=> Enzyme N6-(dihydrolipoyl)lysine + [Fe-S] cluster scaffold protein + 2 Hydrogen sulfide + 4 Fe2+ + 2 L-Methionine + 2 5'-Deoxyadenosine + 2 Oxidized [2Fe-2S] ferredoxin (R12423, EC 2.8.1.8). Catalysed by lipoyl synthase: SLINC_2529.
Step 3: From the substrate of step 1: Octanoyl-[acp] <=> [Glycine cleavage system H]-N6-octanoyl-L-lysine. Octanoyl-[acp] + Glycine cleavage system H <=> [Glycine cleavage system H]-N6-octanoyl-L-lysine + Acyl-carrier protein (R12428, EC 2.3.1.181). Catalysed by lipoyl(octanoyl) transferase: SLINC_2528.
Step 4: [Glycine cleavage system H]-N6-octanoyl-L-lysine <=> Dihydrolipoylprotein. [Glycine cleavage system H]-N6-octanoyl-L-lysine + [Fe-S] cluster scaffold protein carrying a [4Fe-4S]2+ cluster + 2 S-Adenosyl-L-methionine + 2 Reduced [2Fe-2S] ferredoxin + 8 H+ <=> Dihydrolipoylprotein + [Fe-S] cluster scaffold protein + 2 Hydrogen sulfide + 4 Fe2+ + 2 L-Methionine + 2 5'-Deoxyadenosine + 2 Oxidized [2Fe-2S] ferredoxin (R12424, EC 2.8.1.8). Catalysed by lipoyl synthase: SLINC_2529.

## Proline metabolism (module M00972, complete in this genome)
Step 1: L-Ornithine <=> L-Glutamate 5-semialdehyde. L-Ornithine + 2-Oxoglutarate <=> L-Glutamate 5-semialdehyde + L-Glutamate (R00667, EC 2.6.1.13). Catalysed by ornithine--oxo-acid transaminase: SLINC_1385, SLINC_7206.
Step 2: L-Glutamate 5-semialdehyde <=> (S)-1-Pyrroline-5-carboxylate. L-Glutamate 5-semialdehyde <=> (S)-1-Pyrroline-5-carboxylate + H2O (R03314). Non-enzymatic.
Step 3: (S)-1-Pyrroline-5-carboxylate <=> L-Proline. L-Proline + NAD+ <=> (S)-1-Pyrroline-5-carboxylate + NADH + H+ (R01248, EC 1.5.1.2). Catalysed by pyrroline-5-carboxylate reductase: SLINC_4822. Alternatively: L-Proline + NADP+ <=> (S)-1-Pyrroline-5-carboxylate + NADPH + H+ (R01251, EC 1.5.1.2). Catalysed by pyrroline-5-carboxylate reductase: SLINC_4822.
Step 4: L-Proline <=> (S)-1-Pyrroline-5-carboxylate. L-Proline + Quinone <=> (S)-1-Pyrroline-5-carboxylate + Hydroquinone (R01253, EC 1.5.5.2). Catalysed by proline dehydrogenase: SLINC_5956.

## Serine biosynthesis, glycerate-3P => serine (module M00020, complete in this genome)
Step 1: 3-Phospho-D-glycerate <=> 3-Phosphonooxypyruvate. 3-Phospho-D-glycerate + NAD+ <=> 3-Phosphonooxypyruvate + NADH + H+ (R01513, EC 1.1.1.95). Catalysed by D-3-phosphoglycerate dehydrogenase / 2-oxoglutarate reductase: SLINC_3048, SLINC_5945, SLINC_7491.
Step 2: 3-Phosphonooxypyruvate <=> O-Phospho-L-serine. O-Phospho-L-serine + 2-Oxoglutarate <=> 3-Phosphonooxypyruvate + L-Glutamate (R04173, EC 2.6.1.52). Catalysed by phosphoserine aminotransferase: SLINC_3796.
Step 3: O-Phospho-L-serine <=> L-Serine. O-Phospho-L-serine + H2O <=> L-Serine + Orthophosphate (R00582, EC 3.1.3.3). Catalysed by phosphoserine phosphatase: SLINC_1067, SLINC_2071, SLINC_4233.

## C10-C20 isoprenoid biosynthesis, bacteria (module M00364, complete in this genome)
Step 1: Dimethylallyl diphosphate + Isopentenyl diphosphate <=> Geranyl diphosphate. Dimethylallyl diphosphate + Isopentenyl diphosphate <=> Diphosphate + Geranyl diphosphate (R01658, EC 2.5.1.1). Catalysed by geranylgeranyl diphosphate synthase, type I: SLINC_0479, SLINC_5644, SLINC_7199, SLINC_8258.
Step 2: Geranyl diphosphate + Isopentenyl diphosphate <=> trans,trans-Farnesyl diphosphate. Geranyl diphosphate + Isopentenyl diphosphate <=> Diphosphate + trans,trans-Farnesyl diphosphate (R02003, EC 2.5.1.10). Catalysed by geranylgeranyl diphosphate synthase, type I: SLINC_0479, SLINC_5644, SLINC_7199, SLINC_8258.
Step 3: trans,trans-Farnesyl diphosphate + Isopentenyl diphosphate <=> Geranylgeranyl diphosphate. trans,trans-Farnesyl diphosphate + Isopentenyl diphosphate <=> Diphosphate + Geranylgeranyl diphosphate (R02061, EC 2.5.1.29). Catalysed by geranylgeranyl diphosphate synthase, type I: SLINC_0479, SLINC_5644, SLINC_7199, SLINC_8258.

## Proline biosynthesis, glutamate => proline (module M00015, complete in this genome)
Step 1: L-Glutamate <=> L-Glutamyl 5-phosphate. ATP + L-Glutamate <=> ADP + L-Glutamyl 5-phosphate (R00239, EC 2.7.2.11). Catalysed by glutamate 5-kinase: SLINC_2985.
Step 2: L-Glutamyl 5-phosphate <=> L-Glutamate 5-semialdehyde. L-Glutamate 5-semialdehyde + Orthophosphate + NADP+ <=> L-Glutamyl 5-phosphate + NADPH + H+ (R03313, EC 1.2.1.41). Catalysed by glutamate-5-semialdehyde dehydrogenase: SLINC_2983.
Step 3: L-Glutamate 5-semialdehyde <=> (S)-1-Pyrroline-5-carboxylate. L-Glutamate 5-semialdehyde <=> (S)-1-Pyrroline-5-carboxylate + H2O (R03314). Non-enzymatic.
Step 4: (S)-1-Pyrroline-5-carboxylate <=> L-Proline. Reaction R01251 (SLINC_4822), as in step 3 of module M00972.

## Propanoyl-CoA metabolism, propanoyl-CoA => succinyl-CoA (module M00741, complete in this genome)
Step 1: Propanoyl-CoA <=> (S)-Methylmalonyl-CoA. ATP + Propanoyl-CoA + HCO3- <=> ADP + Orthophosphate + (S)-Methylmalonyl-CoA (R01859, EC 6.4.1.3). Catalysed by propionyl-CoA carboxylase beta subunit: SLINC_8015; acetyl-CoA/propionyl-CoA/long-chain acyl-CoA carboxylase, biotin carboxylase, biotin carboxyl carrier protein: SLINC_5305; propionyl-CoA/long-chain acyl-CoA carboxylase carboxyl transferase subunit: SLINC_5309; acyl-CoA carboxylase epsilon subunit: SLINC_5308.
Step 2: (S)-Methylmalonyl-CoA <=> (R)-Methylmalonyl-CoA. (R)-Methylmalonyl-CoA <=> (S)-Methylmalonyl-CoA (R02765, EC 5.1.99.1). Catalysed by methylmalonyl-CoA/ethylmalonyl-CoA epimerase: SLINC_5787.
Step 3: (R)-Methylmalonyl-CoA <=> Succinyl-CoA (R00833, EC 5.4.99.2). Catalysed by methylmalonyl-CoA mutase: SLINC_8089, SLINC_8090; methylmalonyl-CoA mutase, N-terminal domain: SLINC_5252.

## Betaine biosynthesis, choline => betaine (module M00555, complete in this genome)
Step 1: Choline <=> Betaine aldehyde. Choline + Acceptor <=> Betaine aldehyde + Reduced acceptor (R01025, EC 1.1.99.1). Catalysed by choline dehydrogenase: SLINC_8164.
Step 2: Betaine aldehyde <=> Betaine. Betaine aldehyde + NAD+ + H2O <=> Betaine + NADH + 2 H+ (R02565, EC 1.2.1.8). Catalysed by betaine-aldehyde dehydrogenase: SLINC_5200, SLINC_6076, SLINC_6088, SLINC_8165. Alternatively: Betaine aldehyde + NADP+ + H2O <=> Betaine + NADPH + 2 H+ (R02566, EC 1.2.1.8). Catalysed by betaine-aldehyde dehydrogenase: SLINC_5200, SLINC_6076, SLINC_6088, SLINC_8165.

## Pyruvate oxidation, pyruvate => acetyl-CoA (module M00307, complete in this genome)
Step 1: Pyruvate + Thiamin diphosphate => 2-(alpha-Hydroxyethyl)thiamine diphosphate. Pyruvate + Thiamin diphosphate <=> 2-(alpha-Hydroxyethyl)thiamine diphosphate + CO2 (R00014, EC 1.2.4.1, 2.2.1.6). Catalysed by pyruvate dehydrogenase E1 component: SLINC_2518, SLINC_2718; acetolactate synthase I/II/III large subunit: SLINC_1016, SLINC_3188, SLINC_5942; acetolactate synthase I/III small subunit: SLINC_5943.
Step 2: 2-(alpha-Hydroxyethyl)thiamine diphosphate + Enzyme N6-(lipoyl)lysine <=> [Dihydrolipoyllysine-residue acetyltransferase] S-acetyldihydrolipoyllysine + Thiamin diphosphate (R03270, EC 1.2.4.1). Catalysed by pyruvate dehydrogenase E1 component: SLINC_2518, SLINC_2718.
Step 3: [Dihydrolipoyllysine-residue acetyltransferase] S-acetyldihydrolipoyllysine => Acetyl-CoA + Enzyme N6-(dihydrolipoyl)lysine. Acetyl-CoA + Enzyme N6-(dihydrolipoyl)lysine <=> CoA + [Dihydrolipoyllysine-residue acetyltransferase] S-acetyldihydrolipoyllysine (R02569, EC 2.3.1.12). Catalysed by pyruvate dehydrogenase E2 component (dihydrolipoyllysine-residue acetyltransferase): SLINC_2515.
* Alternative to steps 1-3: Pyruvate <=> Acetyl-CoA. Pyruvate + CoA + NAD+ <=> Acetyl-CoA + CO2 + NADH + H+ (R00209, EC 1.2.1.104). Catalysed by pyruvate dehydrogenase E1 component: SLINC_2518, SLINC_2718; dihydrolipoyl dehydrogenase: SLINC_0022, SLINC_0678, SLINC_2514; pyruvate dehydrogenase E2 component (dihydrolipoyllysine-residue acetyltransferase): SLINC_2515. Alternatively: 2 Reduced ferredoxin + Acetyl-CoA + CO2 + 2 H+ <=> 2 Oxidized ferredoxin + Pyruvate + CoA (R01196, EC 1.2.7.11). Catalysed by 2-oxoglutarate/2-oxoacid ferredoxin oxidoreductase subunit alpha: SLINC_4984; 2-oxoglutarate/2-oxoacid ferredoxin oxidoreductase subunit beta: SLINC_4983.
Step 4: Enzyme N6-(dihydrolipoyl)lysine <=> Enzyme N6-(lipoyl)lysine. Reaction R07618 (SLINC_0022, SLINC_0678, SLINC_2514), as in step 6 of module M00009.

## Phosphatidylethanolamine (PE) biosynthesis, PA => PS => PE (module M00093, complete in this genome)
Step 1: Phosphatidate <=> CDP-diacylglycerol. CTP + Phosphatidate <=> Diphosphate + CDP-diacylglycerol (R01799, EC 2.7.7.41). Catalysed by phosphatidate cytidylyltransferase: SLINC_6057.
Step 2: CDP-diacylglycerol <=> Phosphatidylserine. CDP-diacylglycerol + L-Serine <=> CMP + Phosphatidylserine (R01800, EC 2.7.8.8). Catalysed by CDP-diacylglycerol---serine O-phosphatidyltransferase: SLINC_6866.
Step 3: Phosphatidylserine <=> Phosphatidylethanolamine. Phosphatidylserine <=> Phosphatidylethanolamine + CO2 (R02055, EC 4.1.1.65). Catalysed by phosphatidylserine decarboxylase: SLINC_6867.

## GDP-Man biosynthesis, Fru-6P => GDP-Man (module M01000, complete in this genome)
Step 1: D-Fructose 6-phosphate <=> D-Mannose 6-phosphate. D-Mannose 6-phosphate <=> D-Fructose 6-phosphate (R00772, EC 5.3.1.8). Catalysed by mannose-6-phosphate isomerase: SLINC_3431.
Step 2: D-Mannose 6-phosphate <=> D-Mannose 1-phosphate (R01818, EC 5.4.2.8). Catalysed by phosphomannomutase: SLINC_3434, SLINC_5300; mannose-1-phosphate guanylyltransferase / phosphomannomutase: SLINC_1569.
Step 3: D-Mannose 1-phosphate <=> GDP-mannose. GTP + D-Mannose 1-phosphate <=> Diphosphate + GDP-mannose (R00885, EC 2.7.7.13). Catalysed by mannose-1-phosphate guanylyltransferase: SLINC_3444; mannose-1-phosphate guanylyltransferase / phosphomannomutase: SLINC_1569.

## Cysteine biosynthesis, homocysteine + serine => cysteine (module M00338, complete in this genome)
Step 1: L-Serine + L-Homocysteine <=> L-Cystathionine. L-Serine + L-Homocysteine <=> L-Cystathionine + H2O (R01290, EC 4.2.1.22). Catalysed by cystathionine beta-synthase: SLINC_3503.
Step 2: L-Cystathionine <=> L-Cysteine. L-Cystathionine + H2O <=> L-Cysteine + Ammonia + 2-Oxobutanoate (R01001, EC 4.4.1.1). Catalysed by cystathionine gamma-lyase: SLINC_4229.

## Phosphate acetyltransferase-acetate kinase pathway, acetyl-CoA => acetate (module M00579, complete in this genome)
Step 1: Acetyl-CoA <=> Acetyl phosphate. Acetyl-CoA + Orthophosphate <=> CoA + Acetyl phosphate (R00230, EC 2.3.1.8). Catalysed by phosphate acetyltransferase: SLINC_5816.
Step 2: Acetyl phosphate <=> Acetate. ATP + Acetate <=> ADP + Acetyl phosphate (R00315, EC 2.7.2.1). Catalysed by acetate kinase: SLINC_5815.

## Reductive citrate cycle (Arnon-Buchanan cycle) (module M00173, partly present)
Step 1: Acetyl-CoA <=> Pyruvate. Reaction R01196 (SLINC_4984, SLINC_4983), as in the alternative to steps 1-3 of module M00307.
Step 2: Pyruvate <=> Phosphoenolpyruvate. ATP + Pyruvate + Orthophosphate <=> AMP + Phosphoenolpyruvate + Diphosphate (R00206, EC 2.7.9.1). Catalysed by pyruvate, orthophosphate dikinase: SLINC_2881, SLINC_7918.
Step 3: Phosphoenolpyruvate <=> Oxaloacetate. Orthophosphate + Oxaloacetate <=> H2O + Phosphoenolpyruvate + CO2 (R00345, EC 4.1.1.31). Catalysed by phosphoenolpyruvate carboxylase: SLINC_3549.
* Alternative to steps 2-3: Pyruvate <=> Oxaloacetate. ATP + Pyruvate + HCO3- <=> ADP + Orthophosphate + Oxaloacetate (R00344, EC 6.4.1.1). Catalysed by pyruvate carboxylase: SLINC_1231.
Step 4: Oxaloacetate <=> (S)-Malate. Reaction R00342 (SLINC_5195), as in step 10 of module M00009.
Step 5: (S)-Malate <=> Fumarate. Reaction R01082 (SLINC_5431, SLINC_5430), as in step 9 of module M00009.
Step 6: Fumarate <=> Succinate. Reaction R02164 (SLINC_5239, SLINC_5487, SLINC_7390, SLINC_5238, SLINC_5486, SLINC_7391, SLINC_5241, SLINC_7388, SLINC_5240), as in step 8 of module M00009.
Step 7: Succinate <=> Succinyl-CoA. Reaction R00405 (SLINC_5177, SLINC_7014, SLINC_5176, SLINC_7013), as in step 7 of module M00009.
Step 8: Succinyl-CoA <=> 2-Oxoglutarate. Reaction R01197 (SLINC_4984, SLINC_4983), as in the alternative to steps 4-5 of module M00009.
Step 9: 2-Oxoglutarate <=> Isocitrate. Reaction R00267 (SLINC_7319), as in step 3 of module M00009.
Step 10: Isocitrate <=> cis-Aconitate. Reaction R01900 (SLINC_6375), as in step 2 of module M00009.
Step 11: cis-Aconitate <=> Citrate. Reaction R01325 (SLINC_6375), as in step 2 of module M00009.
Step 12: Citrate <=> (3S)-Citryl-CoA. Reaction R01322. No gene is listed for this step.
Step 13: (3S)-Citryl-CoA <=> Oxaloacetate + Acetyl-CoA. Reaction R00354. No gene is listed for this step.

## Cobalamin biosynthesis, anaerobic, uroporphyrinogen III => sirohydrochlorin => cobyrinate a,c-diamide (module M00924, partly present)
Step 1: Uroporphyrinogen III <=> Precorrin 2. Reaction R03194 (SLINC_1742, SLINC_4836), as in step 6 of module M00846.
Step 2: Precorrin 2 <=> Sirohydrochlorin. Reaction R03947 (SLINC_1742), as in step 7 of module M00846.
Step 3: Sirohydrochlorin <=> Cobalt-sirohydrochlorin. Sirohydrochlorin + Cobalt ion <=> Cobalt-sirohydrochlorin + 2 H+ (R05807, EC 4.99.1.3). Catalysed by sirohydrochlorin cobaltochelatase: SLINC_2123.
Step 4: Cobalt-sirohydrochlorin <=> Cobalt-factor III. Cobalt-sirohydrochlorin + S-Adenosyl-L-methionine <=> Cobalt-factor III + S-Adenosyl-L-homocysteine (R05808, EC 2.1.1.151). Catalysed by precorrin-2/cobalt-factor-2 C20-methyltransferase: SLINC_2117.
Step 5: Cobalt-factor III <=> Cobalt-precorrin 4. S-Adenosyl-L-methionine + Cobalt-factor III + Reduced acceptor <=> S-Adenosyl-L-homocysteine + Cobalt-precorrin 4 + Acceptor (R11580, EC 2.1.1.272). Catalysed by cobalt-precorrin 5A hydrolase / cobalt-factor III methyltransferase / precorrin-3B C17-methyltransferase: SLINC_2121.
Step 6: Cobalt-precorrin 4 <=> Cobalt-precorrin 5A. Cobalt-precorrin 4 + S-Adenosyl-L-methionine <=> Cobalt-precorrin 5A + S-Adenosyl-L-homocysteine (R05810, EC 2.1.1.271). Catalysed by precorrin-4/cobalt-precorrin-4 C11-methyltransferase: SLINC_2119.
Step 7: Cobalt-precorrin 5A <=> Cobalt-precorrin 5B. Cobalt-precorrin 5A + H2O <=> Cobalt-precorrin 5B + Acetaldehyde (R07772, EC 3.7.1.12). Catalysed by cobalt-precorrin 5A hydrolase / cobalt-factor III methyltransferase / precorrin-3B C17-methyltransferase: SLINC_2121.
Step 8: Cobalt-precorrin 5B <=> Cobalt-precorrin 6. Reaction R07773. No gene is listed for this step.
Step 9: Cobalt-precorrin 6 <=> Cobalt-dihydro-precorrin 6. Cobalt-precorrin 6 + NADH + H+ <=> Cobalt-dihydro-precorrin 6 + NAD+ (R05812, EC 1.3.1.106). Catalysed by precorrin-6A/cobalt-precorrin-6A reductase: SLINC_7257.
Step 10: Cobalt-dihydro-precorrin 6 <=> Cobalt-precorrin 7. Cobalt-dihydro-precorrin 6 + S-Adenosyl-L-methionine <=> Cobalt-precorrin 7 + S-Adenosyl-L-homocysteine + CO2 (R07774, EC 2.1.1.196). Catalysed by precorrin-6B C5,15-methyltransferase / cobalt-precorrin-6B C5,C15-methyltransferase: SLINC_1744, SLINC_2120.
Step 11: Cobalt-precorrin 7 <=> Cobalt-precorrin 8. Cobalt-precorrin 7 + S-Adenosyl-L-methionine <=> Cobalt-precorrin 8 + S-Adenosyl-L-homocysteine (R07775, EC 2.1.1.289). Catalysed by precorrin-6B C5,15-methyltransferase / cobalt-precorrin-6B C5,C15-methyltransferase: SLINC_1744, SLINC_2120.
Step 12: Cobalt-precorrin 8 <=> Cobyrinate (R05814, EC 5.4.99.60). Catalysed by precorrin-8X/cobalt-precorrin-8 methylmutase: SLINC_2122.
Step 13: Cobyrinate <=> Cob(II)yrinate a,c diamide. Cobyrinate + 2 L-Glutamine + 2 ATP + 2 H2O <=> Cob(II)yrinate a,c diamide + 2 L-Glutamate + 2 ADP + 2 Orthophosphate (R05815, EC 6.3.5.11). Catalysed by cobyrinic acid a,c-diamide synthase: SLINC_2116.

## Tetrahydrofolate biosynthesis, GTP => THF (module M00126, partly present)
Step 1: GTP <=> Formamidopyrimidine nucleoside triphosphate. GTP + H2O <=> Formamidopyrimidine nucleoside triphosphate (R00428, EC 3.5.4.16). Catalysed by GTP cyclohydrolase IA: SLINC_4759.
Step 2: Formamidopyrimidine nucleoside triphosphate <=> 2,5-Diaminopyrimidine nucleoside triphosphate. Formamidopyrimidine nucleoside triphosphate + H2O <=> 2,5-Diaminopyrimidine nucleoside triphosphate + Formate (R05046, EC 3.5.4.16). Catalysed by GTP cyclohydrolase IA: SLINC_4759.
Step 3: 2,5-Diaminopyrimidine nucleoside triphosphate <=> 2,5-Diamino-6-(5'-triphosphoryl-3',4'-trihydroxy-2'-oxopentyl)-amino-4-oxopyrimidine (R05048, EC 3.5.4.16). Catalysed by GTP cyclohydrolase IA: SLINC_4759.
Step 4: 2,5-Diamino-6-(5'-triphosphoryl-3',4'-trihydroxy-2'-oxopentyl)-amino-4-oxopyrimidine <=> 7,8-Dihydroneopterin 3'-triphosphate. 7,8-Dihydroneopterin 3'-triphosphate + H2O <=> 2,5-Diamino-6-(5'-triphosphoryl-3',4'-trihydroxy-2'-oxopentyl)-amino-4-oxopyrimidine (R04639, EC 3.5.4.16). Catalysed by GTP cyclohydrolase IA: SLINC_4759.
Step 5: 7,8-Dihydroneopterin 3'-triphosphate <=> Dihydroneopterin phosphate. Reaction R04638. No gene is listed for this step.
Step 6: Dihydroneopterin phosphate <=> 7,8-Dihydroneopterin. Reaction R04621. No gene is listed for this step.
* Alternative to steps 5-6: 7,8-Dihydroneopterin 3'-triphosphate <=> 7,8-Dihydroneopterin. 7,8-Dihydroneopterin 3'-triphosphate + 3 H2O <=> 7,8-Dihydroneopterin + 3 Orthophosphate (R04620, EC 3.1.3.1). Catalysed by alkaline phosphatase D: SLINC_1461, SLINC_2397, SLINC_2610, SLINC_2990, SLINC_8061.
Step 7: 7,8-Dihydroneopterin <=> 6-(Hydroxymethyl)-7,8-dihydropterin. 7,8-Dihydroneopterin <=> Glycolaldehyde + 6-(Hydroxymethyl)-7,8-dihydropterin (R03504, EC 4.1.2.25). Catalysed by 7,8-dihydroneopterin aldolase/epimerase/oxygenase: SLINC_4761.
Step 8: 6-(Hydroxymethyl)-7,8-dihydropterin <=> 6-Hydroxymethyl-7,8-dihydropterin diphosphate. ATP + 6-(Hydroxymethyl)-7,8-dihydropterin <=> AMP + 6-Hydroxymethyl-7,8-dihydropterin diphosphate (R03503, EC 2.7.6.3). Catalysed by 2-amino-4-hydroxy-6-hydroxymethyldihydropteridine diphosphokinase: SLINC_4762.
Step 9: From the product of step 7: 6-(Hydroxymethyl)-7,8-dihydropterin <=> Dihydropteroate. 6-(Hydroxymethyl)-7,8-dihydropterin + 4-Aminobenzoate <=> Dihydropteroate + H2O (R03066, EC 2.5.1.15). Catalysed by dihydropteroate synthase: SLINC_4764.
Step 10: From the product of step 8: 6-Hydroxymethyl-7,8-dihydropterin diphosphate <=> Dihydropteroate. 6-Hydroxymethyl-7,8-dihydropterin diphosphate + 4-Aminobenzoate <=> Diphosphate + Dihydropteroate (R03067, EC 2.5.1.15). Catalysed by dihydropteroate synthase: SLINC_4764.
Step 11: Dihydropteroate <=> Dihydrofolate. ATP + Dihydropteroate + L-Glutamate <=> ADP + Orthophosphate + Dihydrofolate (R02237, EC 6.3.2.12, 6.3.2.17). Catalysed by dihydrofolate synthase / folylpolyglutamate synthase: SLINC_3020.
Step 12: Dihydrofolate <=> Tetrahydrofolate. Reaction R00936 or R00939. No gene is listed for this step.

## Heme biosynthesis, plants and bacteria, glutamate => heme (module M00121, partly present)
Step 1: L-Glutamate <=> L-Glutamyl-tRNA(Glu). tRNA(Glu) + L-Glutamate + ATP <=> L-Glutamyl-tRNA(Glu) + Diphosphate + AMP (R05578, EC 6.1.1.17). Catalysed by glutamyl-tRNA synthetase: SLINC_5989.
Step 2: L-Glutamyl-tRNA(Glu) <=> (S)-4-Amino-5-oxopentanoate. Reaction R04109 (SLINC_4834), as in step 1 of module M00926.
Step 3: (S)-4-Amino-5-oxopentanoate <=> 5-Aminolevulinate. Reaction R02272 (SLINC_4887, SLINC_8159), as in step 2 of module M00926.
Step 4: 5-Aminolevulinate <=> Porphobilinogen. Reaction R00036 (SLINC_4838), as in step 3 of module M00926.
Step 5: Porphobilinogen <=> Hydroxymethylbilane. Reaction R00084 (SLINC_0412, SLINC_4835), as in step 4 of module M00926.
Step 6: Hydroxymethylbilane <=> Uroporphyrinogen III. Reaction R03165 (SLINC_3363, SLINC_4836), as in step 5 of module M00926.
Step 7: Uroporphyrinogen III <=> Coproporphyrinogen III. Reaction R03197 (SLINC_6416), as in step 6 of module M00926.
Step 8: Coproporphyrinogen III <=> Protoporphyrinogen IX. Reaction R03220 or R06895. No gene is listed for this step.
Step 9: Protoporphyrinogen IX <=> Protoporphyrin. Protoporphyrinogen IX + 3 Oxygen <=> Protoporphyrin + 3 Hydrogen peroxide (R03222, EC 1.3.3.4). Catalysed by protoporphyrinogen/coproporphyrinogen III oxidase: SLINC_6445. Alternatively: Protoporphyrinogen IX + 3 Quinone <=> Protoporphyrin + 3 Hydroquinone (R09489, EC 1.3.5.3). Catalysed by menaquinone-dependent protoporphyrinogen oxidase: SLINC_7914.
Step 10: Protoporphyrin <=> Heme. Protoporphyrin + Fe2+ <=> Heme + 2 H+ (R00310, EC 4.98.1.1). Catalysed by protoporphyrin/coproporphyrin ferrochelatase: SLINC_6264.

## Cobalamin biosynthesis, aerobic, uroporphyrinogen III => precorrin 2 => cobyrinate a,c-diamide (module M00925, partly present)
Step 1: Uroporphyrinogen III <=> Precorrin 2. Reaction R03194 (SLINC_1742, SLINC_4836), as in step 6 of module M00846.
Step 2: Precorrin 2 <=> Precorrin 3A. S-Adenosyl-L-methionine + Precorrin 2 <=> S-Adenosyl-L-homocysteine + Precorrin 3A + H+ (R03948, EC 2.1.1.130). Catalysed by precorrin-2/cobalt-factor-2 C20-methyltransferase: SLINC_2117.
Step 3: Precorrin 3A <=> Precorrin 3B. Reaction R05217. No gene is listed for this step.
Step 4: Precorrin 3B <=> Precorrin 4. S-Adenosyl-L-methionine + Precorrin 3B <=> S-Adenosyl-L-homocysteine + Precorrin 4 (R05180, EC 2.1.1.131). Catalysed by cobalt-precorrin 5A hydrolase / cobalt-factor III methyltransferase / precorrin-3B C17-methyltransferase: SLINC_2121.
